# Chlorocyclohexane and chlorobenzene degradation - Salmonella enterica subsp. enterica serovar Typhimurium UK-1
KEGG pathway sej00361
Organism: Salmonella enterica subsp. enterica serovar Typhimurium UK-1 (Prokaryotes > Bacteria > Enterobacteria > Salmonella)
Derived from the reference map by orthology, which does not show that the pathway is active here.
Class: Metabolism > Xenobiotics biodegradation and metabolism

Reactions
* 2,5-Dichloro-carboxymethylenebut-2-en-4-olide => 2,5-Dichloro-4-oxohex-2-enedioate. 2,5-Dichloro-carboxymethylenebut-2-en-4-olide + H2O <=> 2,5-Dichloro-4-oxohex-2-enedioate (R06835, EC 3.1.1.45). Catalysed by carboxymethylenebutenolidase: dlhH (STMUK_3952).
* Chloroacetic acid => Glycolate. Chloroacetic acid + H2O <=> Glycolate + Hydrochloric acid (R05287, EC 3.8.1.3). Catalysed by haloacetate dehalogenase: STMUK_0338.
* cis-2-Chloro-4-carboxymethylenebut-2-en-1,4-olide => 2-Chloromaleylacetate. cis-2-Chloro-4-carboxymethylenebut-2-en-1,4-olide + H2O <=> 2-Chloromaleylacetate (R05511, EC 3.1.1.45). Catalysed by carboxymethylenebutenolidase: dlhH.
* trans-4-Carboxymethylenebut-2-en-4-olide => 2-Maleylacetate. trans-4-Carboxymethylenebut-2-en-4-olide + H2O <=> 2-Maleylacetate (R06838, EC 3.1.1.45). Catalysed by carboxymethylenebutenolidase: dlhH.
* cis-4-Carboxymethylenebut-2-en-4-olide => 2-Maleylacetate. cis-4-Carboxymethylenebut-2-en-4-olide + H2O <=> 2-Maleylacetate (R03893, EC 3.1.1.45). Catalysed by carboxymethylenebutenolidase: dlhH.
* Protoanemonin => cis-Acetylacrylate. Protoanemonin + H2O <=> cis-Acetylacrylate (R05510, EC 3.1.1.45). Catalysed by carboxymethylenebutenolidase: dlhH.
* 2,3,5-Trichlorodienelactone => 2,3,5-Trichloromaleylacetate. 2,3,5-Trichlorodienelactone + H2O <=> 2,3,5-Trichloromaleylacetate (R09136, EC 3.1.1.45). Catalysed by carboxymethylenebutenolidase: dlhH.
